adenosylcobinamide-GDP salvage from cobinamide I in an organism or community that the file does not name
Subsystem of sf301 (PaulineGHG/aucomana), a genome-scale metabolic model of an organism or community that the file does not name. It holds 5 reactions and 2 genes.

1. cobinamide kinase-cobinamide phosphate guanylyltransferase (COBINAMIDEKIN-RXN)
   adenosylcobinamide + ATP -> H+ + adenosyl-cobinamide phosphate + ADP  (cytosol)
   Genes: SF2061

2. cobinamide kinase-cobinamide phosphate guanylyltransferase (COBINPGUANYLYLTRANS-RXN)
   H+ + adenosyl-cobinamide phosphate + GTP -> adenosylcobinamide-GDP + diphosphate  (cytosol)
   Genes: SF2061

3. RXN-19338
   a [reduced flavoprotein] + 2 [corrinoid adenosyltranferase]-cob(II)inamide -> an [oxidized flavoprotein] + 2 H+ + 2 [corrinoid adenosyltranferase]-cob(I)inamide  (cytosol)

4. RXN-19343
   2 ATP + 2 [corrinoid adenosyltranferase]-cob(I)inamide -> 2 adenosylcobinamide + 2 triphosphate + 2 a  (cytosol)
   Genes: SF1272

5. RXN-19342
   cob(II)inamide + a -> [corrinoid adenosyltranferase]-cob(II)inamide  (cytosol)
   Genes: SF1272